Tropane, piperidine and pyridine alkaloid biosynthesis in Desulfovibrio magneticus (strain ATCC 700980 / DSM 13731 / RS-1)
Subsystem of Path2Models BMID000000141608, a genome-scale metabolic model of Desulfovibrio magneticus (strain ATCC 700980 / DSM 13731 / RS-1). It holds 2 reactions and 7 genes.
The model assigns no subsystems; reactions are grouped by the KEGG pathway of their KEGG reaction, so a group may be only a fragment of its pathway. Arrows are two-way because the pipeline did not curate directions.

1. L-Phenylalanine:2-oxoglutarate aminotransferase, EC 2.6.1.1, 2.6.1.24, 2.6.1.42, 2.6.1.5, 2.6.1.57, 2.6.1.58, 2.6.1.60, 2.6.1.7, 2.6.1.9
   2-oxoglutarate + L-phenylalanine ⇌ keto-phenylpyruvate + L-glutamate  (intracellular)
   Genes: DMR_19340 or DMR_39240 or DMR_34740 or DMR_45930 or MetaCyc_GHJL_3520_MONOMER or MetaCyc_GHJL_4564_MONOMER or MetaCyc_GHJL_4649_MONOMER

2. L-phenylalanine:pyruvate aminotransferase, EC 2.6.1.58
   pyruvate + L-phenylalanine ⇌ keto-phenylpyruvate + L-alanine zwitterion  (intracellular)
   Genes: DMR_19340 or DMR_34740 or DMR_39240 or DMR_45930